Metabolic pathways - Corynebacterium ammoniagenes (part 1 of 6)
KEGG pathway camg01100
Organism: Corynebacterium ammoniagenes (Prokaryotes > Bacteria > Actinomycetota > Corynebacterium)
Genes are placed on KEGG's reference pathway by orthology. The organism may not use every step.
Class: Pathway map

## Fatty acid biosynthesis, elongation (module M00083, complete in this genome)
Step 1: Acetyl-[acyl-carrier protein] + Malonyl-[acyl-carrier protein] <=> Acetoacetyl-[acp]. Acetyl-[acyl-carrier protein] + Malonyl-[acyl-carrier protein] <=> Acetoacetyl-[acp] + CO2 + Acyl-carrier protein (R04355, EC 2.3.1.-). Catalysed by fatty acid synthase, bacteria type: CAMM_01925, CAMM_10480.
Step 2: Acetoacetyl-[acp] <=> (3R)-3-Hydroxybutanoyl-[acyl-carrier protein]. (3R)-3-Hydroxybutanoyl-[acyl-carrier protein] + NADP+ <=> Acetoacetyl-[acp] + NADPH + H+ (R04533, EC 1.1.1.100, 2.3.1.-). Catalysed by 3-oxoacyl-[acyl-carrier protein] reductase: CAMM_01500, CAMM_07755, CAMM_09315, CAMM_09320; fatty acid synthase, bacteria type: CAMM_01925, CAMM_10480.
Step 3: (3R)-3-Hydroxybutanoyl-[acyl-carrier protein] <=> But-2-enoyl-[acyl-carrier protein]. (3R)-3-Hydroxybutanoyl-[acyl-carrier protein] <=> But-2-enoyl-[acyl-carrier protein] + H2O (R04428, EC 2.3.1.-). Catalysed by fatty acid synthase, bacteria type: CAMM_01925, CAMM_10480.
Step 4: But-2-enoyl-[acyl-carrier protein] <=> Butyryl-[acp]. Butyryl-[acp] + NAD+ <=> But-2-enoyl-[acyl-carrier protein] + NADH + H+ (R04429, EC 2.3.1.-). Catalysed by fatty acid synthase, bacteria type: CAMM_01925, CAMM_10480.
Step 5: Butyryl-[acp] + Malonyl-[acyl-carrier protein] <=> 3-Oxohexanoyl-[acp]. Butyryl-[acp] + Malonyl-[acyl-carrier protein] <=> 3-Oxohexanoyl-[acp] + CO2 + Acyl-carrier protein (R04952, EC 2.3.1.-). Catalysed by fatty acid synthase, bacteria type: CAMM_01925, CAMM_10480.
Step 6: 3-Oxohexanoyl-[acp] <=> (3R)-3-Hydroxyhexanoyl-[acyl-carrier protein]. (3R)-3-Hydroxyhexanoyl-[acyl-carrier protein] + NADP+ <=> 3-Oxohexanoyl-[acp] + NADPH + H+ (R04953, EC 1.1.1.100, 2.3.1.-). Catalysed by 3-oxoacyl-[acyl-carrier protein] reductase: CAMM_01500, CAMM_07755, CAMM_09315, CAMM_09320; fatty acid synthase, bacteria type: CAMM_01925, CAMM_10480.
Step 7: (3R)-3-Hydroxyhexanoyl-[acyl-carrier protein] <=> trans-Hex-2-enoyl-[acp]. (3R)-3-Hydroxyhexanoyl-[acyl-carrier protein] <=> trans-Hex-2-enoyl-[acp] + H2O (R04954, EC 2.3.1.-). Catalysed by fatty acid synthase, bacteria type: CAMM_01925, CAMM_10480.
Step 8: trans-Hex-2-enoyl-[acp] <=> Hexanoyl-[acp]. Hexanoyl-[acp] + NAD+ <=> trans-Hex-2-enoyl-[acp] + NADH + H+ (R04955, EC 2.3.1.-). Catalysed by fatty acid synthase, bacteria type: CAMM_01925, CAMM_10480.
Step 9: Hexanoyl-[acp] + Malonyl-[acyl-carrier protein] <=> 3-Oxooctanoyl-[acp]. Hexanoyl-[acp] + Malonyl-[acyl-carrier protein] <=> 3-Oxooctanoyl-[acp] + CO2 + Acyl-carrier protein (R04957, EC 2.3.1.-). Catalysed by fatty acid synthase, bacteria type: CAMM_01925, CAMM_10480.
Step 10: 3-Oxooctanoyl-[acp] <=> (3R)-3-Hydroxyoctanoyl-[acyl-carrier protein]. (3R)-3-Hydroxyoctanoyl-[acyl-carrier protein] + NADP+ <=> 3-Oxooctanoyl-[acp] + NADPH + H+ (R04536, EC 1.1.1.100, 2.3.1.-). Catalysed by 3-oxoacyl-[acyl-carrier protein] reductase: CAMM_01500, CAMM_07755, CAMM_09315, CAMM_09320; fatty acid synthase, bacteria type: CAMM_01925, CAMM_10480.
Step 11: (3R)-3-Hydroxyoctanoyl-[acyl-carrier protein] <=> trans-Oct-2-enoyl-[acp]. (3R)-3-Hydroxyoctanoyl-[acyl-carrier protein] <=> trans-Oct-2-enoyl-[acp] + H2O (R04537, EC 2.3.1.-). Catalysed by fatty acid synthase, bacteria type: CAMM_01925, CAMM_10480.
Step 12: trans-Oct-2-enoyl-[acp] <=> Octanoyl-[acp]. Octanoyl-[acp] + NAD+ <=> trans-Oct-2-enoyl-[acp] + NADH + H+ (R04958, EC 2.3.1.-). Catalysed by fatty acid synthase, bacteria type: CAMM_01925, CAMM_10480.
Step 13: Octanoyl-[acp] + Malonyl-[acyl-carrier protein] <=> 3-Oxodecanoyl-[acp]. Octanoyl-[acp] + Malonyl-[acyl-carrier protein] <=> 3-Oxodecanoyl-[acp] + CO2 + Acyl-carrier protein (R04960, EC 2.3.1.-). Catalysed by fatty acid synthase, bacteria type: CAMM_01925, CAMM_10480.
Step 14: 3-Oxodecanoyl-[acp] <=> (3R)-3-Hydroxydecanoyl-[acyl-carrier protein]. (3R)-3-Hydroxydecanoyl-[acyl-carrier protein] + NADP+ <=> 3-Oxodecanoyl-[acp] + NADPH (R04534, EC 1.1.1.100, 2.3.1.-). Catalysed by 3-oxoacyl-[acyl-carrier protein] reductase: CAMM_01500, CAMM_07755, CAMM_09315, CAMM_09320; fatty acid synthase, bacteria type: CAMM_01925, CAMM_10480.
Step 15: (3R)-3-Hydroxydecanoyl-[acyl-carrier protein] <=> trans-Dec-2-enoyl-[acp]. (3R)-3-Hydroxydecanoyl-[acyl-carrier protein] <=> trans-Dec-2-enoyl-[acp] + H2O (R04535, EC 2.3.1.-). Catalysed by fatty acid synthase, bacteria type: CAMM_01925, CAMM_10480.
Step 16: trans-Dec-2-enoyl-[acp] <=> Decanoyl-[acp]. Decanoyl-[acp] + NAD+ <=> trans-Dec-2-enoyl-[acp] + NADH + H+ (R04961, EC 2.3.1.-). Catalysed by fatty acid synthase, bacteria type: CAMM_01925, CAMM_10480.
Step 17: Decanoyl-[acp] + Malonyl-[acyl-carrier protein] <=> 3-Oxododecanoyl-[acp]. Decanoyl-[acp] + Malonyl-[acyl-carrier protein] <=> 3-Oxododecanoyl-[acp] + CO2 + Acyl-carrier protein (R04963, EC 2.3.1.-). Catalysed by fatty acid synthase, bacteria type: CAMM_01925, CAMM_10480.
Step 18: 3-Oxododecanoyl-[acp] <=> (3R)-3-Hydroxydodecanoyl-[acyl-carrier protein]. (3R)-3-Hydroxydodecanoyl-[acyl-carrier protein] + NADP+ <=> 3-Oxododecanoyl-[acp] + NADPH + H+ (R04964, EC 1.1.1.100, 2.3.1.-). Catalysed by 3-oxoacyl-[acyl-carrier protein] reductase: CAMM_01500, CAMM_07755, CAMM_09315, CAMM_09320; fatty acid synthase, bacteria type: CAMM_01925, CAMM_10480.
Step 19: (3R)-3-Hydroxydodecanoyl-[acyl-carrier protein] <=> trans-Dodec-2-enoyl-[acp]. (3R)-3-Hydroxydodecanoyl-[acyl-carrier protein] <=> trans-Dodec-2-enoyl-[acp] + H2O (R04965, EC 2.3.1.-). Catalysed by fatty acid synthase, bacteria type: CAMM_01925, CAMM_10480.
Step 20: trans-Dodec-2-enoyl-[acp] <=> Dodecanoyl-[acyl-carrier protein]. Dodecanoyl-[acyl-carrier protein] + NAD+ <=> trans-Dodec-2-enoyl-[acp] + NADH + H+ (R04724, EC 2.3.1.-). Catalysed by fatty acid synthase, bacteria type: CAMM_01925, CAMM_10480.
Step 21: Dodecanoyl-[acyl-carrier protein] + Malonyl-[acyl-carrier protein] <=> 3-Oxotetradecanoyl-[acp]. Dodecanoyl-[acyl-carrier protein] + Malonyl-[acyl-carrier protein] <=> 3-Oxotetradecanoyl-[acp] + CO2 + Acyl-carrier protein (R04726, EC 2.3.1.-). Catalysed by fatty acid synthase, bacteria type: CAMM_01925, CAMM_10480.
Step 22: 3-Oxotetradecanoyl-[acp] <=> (3R)-3-Hydroxytetradecanoyl-[acyl-carrier protein]. (3R)-3-Hydroxytetradecanoyl-[acyl-carrier protein] + NADP+ <=> 3-Oxotetradecanoyl-[acp] + NADPH + H+ (R04566, EC 1.1.1.100, 2.3.1.-). Catalysed by 3-oxoacyl-[acyl-carrier protein] reductase: CAMM_01500, CAMM_07755, CAMM_09315, CAMM_09320; fatty acid synthase, bacteria type: CAMM_01925, CAMM_10480.
Step 23: (3R)-3-Hydroxytetradecanoyl-[acyl-carrier protein] <=> trans-Tetradec-2-enoyl-[acp]. (3R)-3-Hydroxytetradecanoyl-[acyl-carrier protein] <=> trans-Tetradec-2-enoyl-[acp] + H2O (R04568, EC 2.3.1.-). Catalysed by fatty acid synthase, bacteria type: CAMM_01925, CAMM_10480.
Step 24: trans-Tetradec-2-enoyl-[acp] <=> Tetradecanoyl-[acp]. Tetradecanoyl-[acp] + NAD+ <=> trans-Tetradec-2-enoyl-[acp] + NADH + H+ (R04966, EC 2.3.1.-). Catalysed by fatty acid synthase, bacteria type: CAMM_01925, CAMM_10480.
Step 25: Tetradecanoyl-[acp] + Malonyl-[acyl-carrier protein] <=> 3-Oxohexadecanoyl-[acp]. Tetradecanoyl-[acp] + Malonyl-[acyl-carrier protein] <=> 3-Oxohexadecanoyl-[acp] + CO2 + Acyl-carrier protein (R04968, EC 2.3.1.-). Catalysed by fatty acid synthase, bacteria type: CAMM_01925, CAMM_10480.
Step 26: 3-Oxohexadecanoyl-[acp] <=> (3R)-3-Hydroxypalmitoyl-[acyl-carrier protein]. (3R)-3-Hydroxypalmitoyl-[acyl-carrier protein] + NADP+ <=> 3-Oxohexadecanoyl-[acp] + NADPH + H+ (R04543, EC 1.1.1.100, 2.3.1.-). Catalysed by 3-oxoacyl-[acyl-carrier protein] reductase: CAMM_01500, CAMM_07755, CAMM_09315, CAMM_09320; fatty acid synthase, bacteria type: CAMM_01925, CAMM_10480.
Step 27: (3R)-3-Hydroxypalmitoyl-[acyl-carrier protein] <=> trans-Hexadec-2-enoyl-[acp]. (3R)-3-Hydroxypalmitoyl-[acyl-carrier protein] <=> trans-Hexadec-2-enoyl-[acp] + H2O (R04544, EC 2.3.1.-). Catalysed by fatty acid synthase, bacteria type: CAMM_01925, CAMM_10480.
Step 28: trans-Hexadec-2-enoyl-[acp] <=> Hexadecanoyl-[acp]. Hexadecanoyl-[acp] + NAD+ <=> trans-Hexadec-2-enoyl-[acp] + NADH + H+ (R04969, EC 2.3.1.-). Catalysed by fatty acid synthase, bacteria type: CAMM_01925, CAMM_10480.

## Citrate cycle (TCA cycle, Krebs cycle) (module M00009, complete in this genome)
Step 1: Acetyl-CoA + Oxaloacetate <=> Citrate. Citrate + CoA <=> Acetyl-CoA + H2O + Oxaloacetate (R00351, EC 2.3.3.1, 2.3.3.5). Catalysed by citrate synthase: CAMM_09615; 2-methylcitrate synthase: CAMM_03190.
Step 2: Citrate <=> Isocitrate. Citrate <=> cis-Aconitate + H2O (R01325, EC 4.2.1.3). Catalysed by aconitate hydratase: CAMM_03890, acnA (CAMM_06860). Then: Isocitrate <=> cis-Aconitate + H2O (R01900, EC 4.2.1.3). Catalysed by aconitate hydratase: CAMM_03890, acnA. Alternatively: Citrate <=> Isocitrate (R01324, EC 4.2.1.3). Catalysed by aconitate hydratase: CAMM_03890, acnA.
Step 3: Isocitrate <=> 2-Oxoglutarate. Isocitrate + NADP+ <=> Oxalosuccinate + NADPH + H+ (R01899, EC 1.1.1.42). Catalysed by isocitrate dehydrogenase: CAMM_03055. Then: Oxalosuccinate <=> 2-Oxoglutarate + CO2 (R00268, EC 1.1.1.42). Catalysed by isocitrate dehydrogenase: CAMM_03055. Alternatively: Isocitrate + NADP+ <=> 2-Oxoglutarate + CO2 + NADPH + H+ (R00267, EC 1.1.1.42). Catalysed by isocitrate dehydrogenase: CAMM_03055.
Step 4: 2-Oxoglutarate + Enzyme N6-(lipoyl)lysine => [Dihydrolipoyllysine-residue succinyltransferase] S-succinyldihydrolipoyllysine. 2-Oxoglutarate + Thiamin diphosphate <=> 3-Carboxy-1-hydroxypropyl-ThPP + CO2 (R00621, EC 1.2.4.2). Catalysed by multifunctional 2-oxoglutarate metabolism enzyme: kgd (CAMM_08440). Then: 3-Carboxy-1-hydroxypropyl-ThPP + Enzyme N6-(lipoyl)lysine <=> [Dihydrolipoyllysine-residue succinyltransferase] S-succinyldihydrolipoyllysine + Thiamin diphosphate (R03316, EC 1.2.4.2). Catalysed by multifunctional 2-oxoglutarate metabolism enzyme: kgd. Alternatively: 2-Oxoglutarate + Enzyme N6-(lipoyl)lysine <=> [Dihydrolipoyllysine-residue succinyltransferase] S-succinyldihydrolipoyllysine + CO2 (R01700, EC 1.2.4.2). Catalysed by multifunctional 2-oxoglutarate metabolism enzyme: kgd.
Step 5: [Dihydrolipoyllysine-residue succinyltransferase] S-succinyldihydrolipoyllysine => Succinyl-CoA + Enzyme N6-(dihydrolipoyl)lysine. Succinyl-CoA + Enzyme N6-(dihydrolipoyl)lysine <=> CoA + [Dihydrolipoyllysine-residue succinyltransferase] S-succinyldihydrolipoyllysine (R02570, EC 2.3.1.61). Catalysed by multifunctional 2-oxoglutarate metabolism enzyme: kgd.
Step 6: Enzyme N6-(dihydrolipoyl)lysine <=> Enzyme N6-(lipoyl)lysine. Enzyme N6-(dihydrolipoyl)lysine + NAD+ <=> Enzyme N6-(lipoyl)lysine + NADH + H+ (R07618, EC 1.8.1.4). Catalysed by dihydrolipoyl dehydrogenase: CAMM_01825.
Step 7: Succinyl-CoA <=> Succinate. ATP + Succinate + CoA <=> ADP + Orthophosphate + Succinyl-CoA (R00405, EC 6.2.1.5). Catalysed by succinyl-CoA synthetase alpha subunit: CAMM_00140; succinyl-CoA synthetase beta subunit: CAMM_00135. Alternatively: Succinyl-CoA + Acetate <=> Acetyl-CoA + Succinate (R10343, EC 2.8.3.18). Catalysed by succinyl-CoA:acetate CoA-transferase: CAMM_10815.
Step 8: Succinate <=> Fumarate. Quinone + Succinate <=> Hydroquinone + Fumarate (R02164, EC 1.3.5.1). Catalysed by succinate dehydrogenase flavoprotein subunit: sdhA (CAMM_01870); succinate dehydrogenase iron-sulfur subunit: CAMM_01875; succinate dehydrogenase cytochrome b subunit: CAMM_01865.
Step 9: Fumarate <=> (S)-Malate. (S)-Malate <=> Fumarate + H2O (R01082, EC 4.2.1.2). Catalysed by fumarate hydratase, class II: aspA (CAMM_08930).
Step 10: (S)-Malate <=> Oxaloacetate. (S)-Malate + NAD+ <=> Oxaloacetate + NADH + H+ (R00342, EC 1.1.1.37). Catalysed by malate dehydrogenase: CAMM_10195. Alternatively: (S)-Malate + Quinone <=> Oxaloacetate + Hydroquinone (R00361, EC 1.1.5.4). Catalysed by malate dehydrogenase (quinone): CAMM_05665.

## Tetrahydrofolate biosynthesis, GTP => THF (module M00126, complete in this genome)
Step 1: GTP <=> Formamidopyrimidine nucleoside triphosphate. GTP + H2O <=> Formamidopyrimidine nucleoside triphosphate (R00428, EC 3.5.4.16). Catalysed by GTP cyclohydrolase IA: CAMM_11230.
Step 2: Formamidopyrimidine nucleoside triphosphate <=> 2,5-Diaminopyrimidine nucleoside triphosphate. Formamidopyrimidine nucleoside triphosphate + H2O <=> 2,5-Diaminopyrimidine nucleoside triphosphate + Formate (R05046, EC 3.5.4.16). Catalysed by GTP cyclohydrolase IA: CAMM_11230.
Step 3: 2,5-Diaminopyrimidine nucleoside triphosphate <=> 2,5-Diamino-6-(5'-triphosphoryl-3',4'-trihydroxy-2'-oxopentyl)-amino-4-oxopyrimidine (R05048, EC 3.5.4.16). Catalysed by GTP cyclohydrolase IA: CAMM_11230.
Step 4: 2,5-Diamino-6-(5'-triphosphoryl-3',4'-trihydroxy-2'-oxopentyl)-amino-4-oxopyrimidine <=> 7,8-Dihydroneopterin 3'-triphosphate. 7,8-Dihydroneopterin 3'-triphosphate + H2O <=> 2,5-Diamino-6-(5'-triphosphoryl-3',4'-trihydroxy-2'-oxopentyl)-amino-4-oxopyrimidine (R04639, EC 3.5.4.16). Catalysed by GTP cyclohydrolase IA: CAMM_11230.
Step 5: 7,8-Dihydroneopterin 3'-triphosphate <=> Dihydroneopterin phosphate. Reaction R04638. No gene is listed for this step.
Step 6: Dihydroneopterin phosphate <=> 7,8-Dihydroneopterin. Reaction R04621. No gene is listed for this step.
  Alternative to steps 5-6: 7,8-Dihydroneopterin 3'-triphosphate <=> 7,8-Dihydroneopterin. 7,8-Dihydroneopterin 3'-triphosphate + 3 H2O <=> 7,8-Dihydroneopterin + 3 Orthophosphate (R04620, EC 3.1.3.1). Catalysed by alkaline phosphatase: CAMM_12525; alkaline phosphatase D: CAMM_04535.
Step 7: 7,8-Dihydroneopterin <=> 6-(Hydroxymethyl)-7,8-dihydropterin. 7,8-Dihydroneopterin <=> Glycolaldehyde + 6-(Hydroxymethyl)-7,8-dihydropterin (R03504, EC 4.1.2.25). Catalysed by 7,8-dihydroneopterin aldolase/epimerase/oxygenase: CAMM_11220.
Step 8: 6-(Hydroxymethyl)-7,8-dihydropterin <=> 6-Hydroxymethyl-7,8-dihydropterin diphosphate. ATP + 6-(Hydroxymethyl)-7,8-dihydropterin <=> AMP + 6-Hydroxymethyl-7,8-dihydropterin diphosphate (R03503, EC 2.7.6.3). Catalysed by 2-amino-4-hydroxy-6-hydroxymethyldihydropteridine diphosphokinase: CAMM_11215.
Step 9: From the product of step 7: 6-(Hydroxymethyl)-7,8-dihydropterin <=> Dihydropteroate. 6-(Hydroxymethyl)-7,8-dihydropterin + 4-Aminobenzoate <=> Dihydropteroate + H2O (R03066, EC 2.5.1.15). Catalysed by dihydropteroate synthase: CAMM_11225.
Step 10: From the product of step 8: 6-Hydroxymethyl-7,8-dihydropterin diphosphate <=> Dihydropteroate. 6-Hydroxymethyl-7,8-dihydropterin diphosphate + 4-Aminobenzoate <=> Diphosphate + Dihydropteroate (R03067, EC 2.5.1.15). Catalysed by dihydropteroate synthase: CAMM_11225.
Step 11: Dihydropteroate <=> Dihydrofolate. ATP + Dihydropteroate + L-Glutamate <=> ADP + Orthophosphate + Dihydrofolate (R02237, EC 6.3.2.12, 6.3.2.17). Catalysed by dihydrofolate synthase / folylpolyglutamate synthase: CAMM_10185.
Step 12: Dihydrofolate <=> Tetrahydrofolate. Tetrahydrofolate + NAD+ <=> Dihydrofolate + NADH + H+ (R00936, EC 1.5.1.3). Catalysed by dihydrofolate reductase: CAMM_09555. Alternatively: Tetrahydrofolate + NADP+ <=> Dihydrofolate + NADPH + H+ (R00939, EC 1.5.1.3). Catalysed by dihydrofolate reductase: CAMM_09555.

## Pentose phosphate pathway (Pentose phosphate cycle) (module M00004, complete in this genome)
Step 1: beta-D-Glucose 6-phosphate <=> D-Glucono-1,5-lactone 6-phosphate. beta-D-Glucose 6-phosphate + NADP+ <=> D-Glucono-1,5-lactone 6-phosphate + NADPH + H+ (R02736, EC 1.1.1.363, 1.1.1.49). Catalysed by glucose-6-phosphate 1-dehydrogenase: CAMM_07025. Alternatively: beta-D-Glucose 6-phosphate + NAD+ <=> D-Glucono-1,5-lactone 6-phosphate + NADH + H+ (R10907, EC 1.1.1.363). Catalysed by glucose-6-phosphate 1-dehydrogenase: CAMM_07025.
Step 2: D-Glucono-1,5-lactone 6-phosphate <=> 6-Phospho-D-gluconate. D-Glucono-1,5-lactone 6-phosphate + H2O <=> 6-Phospho-D-gluconate (R02035, EC 3.1.1.31). Catalysed by 6-phosphogluconolactonase: CAMM_07035.
Step 3: 6-Phospho-D-gluconate <=> D-Ribulose 5-phosphate. 6-Phospho-D-gluconate + NADP+ <=> D-Ribulose 5-phosphate + CO2 + NADPH + H+ (R01528, EC 1.1.1.44). Catalysed by 6-phosphogluconate dehydrogenase: CAMM_06595. Alternatively: 6-Phospho-D-gluconate + NAD+ <=> D-Ribulose 5-phosphate + CO2 + NADH + H+ (R10221, EC 1.1.1.343). Catalysed by 6-phosphogluconate dehydrogenase: CAMM_06595.
Step 4: D-Ribulose 5-phosphate <=> D-Xylulose 5-phosphate (R01529, EC 5.1.3.1). Catalysed by ribulose-phosphate 3-epimerase: CAMM_07105.
Step 5: From the product of step 3: D-Ribulose 5-phosphate <=> D-Ribose 5-phosphate. D-Ribose 5-phosphate <=> D-Ribulose 5-phosphate (R01056, EC 5.3.1.6). Catalysed by ribose 5-phosphate isomerase B: CAMM_10250.
Step 6: D-Ribose 5-phosphate + D-Xylulose 5-phosphate <=> Sedoheptulose 7-phosphate + D-Glyceraldehyde 3-phosphate. Sedoheptulose 7-phosphate + D-Glyceraldehyde 3-phosphate <=> D-Ribose 5-phosphate + D-Xylulose 5-phosphate (R01641, EC 2.2.1.1). Catalysed by transketolase: CAMM_07015.
Step 7: Sedoheptulose 7-phosphate + D-Glyceraldehyde 3-phosphate <=> D-Erythrose 4-phosphate + D-Fructose 6-phosphate (R08575, EC 2.2.1.2). Catalysed by transaldolase: CAMM_07020.
Step 8: D-Erythrose 4-phosphate + D-Xylulose 5-phosphate <=> D-Fructose 6-phosphate + D-Glyceraldehyde 3-phosphate. D-Fructose 6-phosphate + D-Glyceraldehyde 3-phosphate <=> D-Erythrose 4-phosphate + D-Xylulose 5-phosphate (R01067, EC 2.2.1.1). Catalysed by transketolase: CAMM_07015.
Step 9: D-Fructose 6-phosphate <=> alpha-D-Glucose 6-phosphate. alpha-D-Glucose 6-phosphate <=> D-Fructose 6-phosphate (R13199, EC 5.3.1.9). Catalysed by glucose-6-phosphate isomerase: CAMM_09515.
Step 10: alpha-D-Glucose 6-phosphate <=> beta-D-Glucose 6-phosphate (R02739, EC 5.3.1.9). Catalysed by glucose-6-phosphate isomerase: CAMM_09515.

## Valine/isoleucine biosynthesis, pyruvate => valine / 2-oxobutanoate => isoleucine (module M00019, complete in this genome)
Step 1: Pyruvate <=> (S)-2-Acetolactate. (S)-2-Acetolactate + CO2 <=> 2 Pyruvate (R00226, EC 2.2.1.6). Catalysed by acetolactate synthase I/II/III large subunit: CAMM_03680, CAMM_03720, CAMM_07905; acetolactate synthase I/III small subunit: CAMM_07900.
Step 2: (S)-2-Acetolactate <=> 3-Hydroxy-3-methyl-2-oxobutanoic acid (R05071, EC 1.1.1.86). Catalysed by ketol-acid reductoisomerase: CAMM_07895.
Step 3: 3-Hydroxy-3-methyl-2-oxobutanoic acid => (R)-2,3-Dihydroxy-3-methylbutanoate. (R)-2,3-Dihydroxy-3-methylbutanoate + NADP+ <=> 3-Hydroxy-3-methyl-2-oxobutanoic acid + NADPH + H+ (R04440, EC 1.1.1.86). Catalysed by ketol-acid reductoisomerase: CAMM_07895.
  Alternative to steps 2-3: (S)-2-Acetolactate => (R)-2,3-Dihydroxy-3-methylbutanoate. (R)-2,3-Dihydroxy-3-methylbutanoate + NADP+ <=> (S)-2-Acetolactate + NADPH + H+ (R04439, EC 1.1.1.86). Catalysed by ketol-acid reductoisomerase: CAMM_07895.
Step 4: (R)-2,3-Dihydroxy-3-methylbutanoate <=> 3-Methyl-2-oxobutanoic acid. (R)-2,3-Dihydroxy-3-methylbutanoate <=> 3-Methyl-2-oxobutanoic acid + H2O (R04441, EC 4.2.1.9). Catalysed by dihydroxy-acid dehydratase: CAMM_07915.
Step 5: 3-Methyl-2-oxobutanoic acid <=> L-Valine. L-Valine + 2-Oxoglutarate <=> 3-Methyl-2-oxobutanoic acid + L-Glutamate (R01214, EC 2.6.1.42). Catalysed by branched-chain amino acid aminotransferase: CAMM_04865.
Step 6: New starting compound: 2-Oxobutanoate <=> (S)-2-Aceto-2-hydroxybutanoate. Pyruvate + 2-Oxobutanoate <=> (S)-2-Aceto-2-hydroxybutanoate + CO2 (R08648, EC 2.2.1.6). Catalysed by acetolactate synthase I/II/III large subunit: CAMM_03680, CAMM_03720, CAMM_07905; acetolactate synthase I/III small subunit: CAMM_07900.
Step 7: (S)-2-Aceto-2-hydroxybutanoate <=> (R)-3-Hydroxy-3-methyl-2-oxopentanoate (R05069, EC 1.1.1.86). Catalysed by ketol-acid reductoisomerase: CAMM_07895.
Step 8: (R)-3-Hydroxy-3-methyl-2-oxopentanoate => (R)-2,3-Dihydroxy-3-methylpentanoate. (R)-2,3-Dihydroxy-3-methylpentanoate + NADP+ <=> (R)-3-Hydroxy-3-methyl-2-oxopentanoate + NADPH + H+ (R05068, EC 1.1.1.86). Catalysed by ketol-acid reductoisomerase: CAMM_07895.
Step 9: (R)-2,3-Dihydroxy-3-methylpentanoate <=> (S)-3-Methyl-2-oxopentanoic acid. (R)-2,3-Dihydroxy-3-methylpentanoate <=> (S)-3-Methyl-2-oxopentanoic acid + H2O (R05070, EC 4.2.1.9). Catalysed by dihydroxy-acid dehydratase: CAMM_07915.
Step 10: (S)-3-Methyl-2-oxopentanoic acid <=> L-Isoleucine. L-Isoleucine + 2-Oxoglutarate <=> (S)-3-Methyl-2-oxopentanoic acid + L-Glutamate (R02199, EC 2.6.1.42). Catalysed by branched-chain amino acid aminotransferase: CAMM_04865.

## De novo purine biosynthesis, PRPP + glutamine => IMP (module M00048, complete in this genome)
Step 1: 5-Phospho-alpha-D-ribose 1-diphosphate + L-Glutamine <=> 5-Phosphoribosylamine. 5-Phosphoribosylamine + Diphosphate + L-Glutamate <=> L-Glutamine + 5-Phospho-alpha-D-ribose 1-diphosphate + H2O (R01072, EC 2.4.2.14). Catalysed by amidophosphoribosyltransferase: CAMM_10890.
Step 2: 5-Phosphoribosylamine <=> 5'-Phosphoribosylglycinamide. ATP + 5-Phosphoribosylamine + Glycine <=> ADP + Orthophosphate + 5'-Phosphoribosylglycinamide (R04144, EC 6.3.4.13). Catalysed by phosphoribosylamine---glycine ligase: CAMM_10960.
Step 3: 5'-Phosphoribosylglycinamide <=> 5'-Phosphoribosyl-N-formylglycinamide. 10-Formyltetrahydrofolate + 5'-Phosphoribosylglycinamide <=> Tetrahydrofolate + 5'-Phosphoribosyl-N-formylglycinamide (R04325, EC 2.1.2.2). Catalysed by phosphoribosylglycinamide formyltransferase 1: CAMM_09480.
Step 4: 5'-Phosphoribosyl-N-formylglycinamide <=> 2-(Formamido)-N1-(5'-phosphoribosyl)acetamidine. ATP + 5'-Phosphoribosyl-N-formylglycinamide + L-Glutamine + H2O <=> ADP + Orthophosphate + 2-(Formamido)-N1-(5'-phosphoribosyl)acetamidine + L-Glutamate (R04463, EC 6.3.5.3). Catalysed by phosphoribosylformylglycinamidine synthase subunit PurS: CAMM_10930; phosphoribosylformylglycinamidine synthase subunit PurQ / glutaminase: CAMM_10925; phosphoribosylformylglycinamidine synthase subunit PurL: CAMM_10920.
Step 5: 2-(Formamido)-N1-(5'-phosphoribosyl)acetamidine <=> Aminoimidazole ribotide. ATP + 2-(Formamido)-N1-(5'-phosphoribosyl)acetamidine <=> ADP + Orthophosphate + Aminoimidazole ribotide (R04208, EC 6.3.3.1). Catalysed by phosphoribosylformylglycinamidine cyclo-ligase: CAMM_10885.
Step 6: Aminoimidazole ribotide <=> 5-Carboxyamino-1-(5-phospho-D-ribosyl)imidazole. ATP + Aminoimidazole ribotide + HCO3- <=> ADP + Orthophosphate + 5-Carboxyamino-1-(5-phospho-D-ribosyl)imidazole (R07404, EC 6.3.4.18). Catalysed by 5-(carboxyamino)imidazole ribonucleotide synthase: CAMM_03320.
Step 7: 5-Carboxyamino-1-(5-phospho-D-ribosyl)imidazole <=> 1-(5-Phospho-D-ribosyl)-5-amino-4-imidazolecarboxylate (R07405, EC 5.4.99.18). Catalysed by 5-(carboxyamino)imidazole ribonucleotide mutase: CAMM_03325.
Step 8: 1-(5-Phospho-D-ribosyl)-5-amino-4-imidazolecarboxylate <=> 1-(5'-Phosphoribosyl)-5-amino-4-(N-succinocarboxamide)-imidazole. ATP + 1-(5-Phospho-D-ribosyl)-5-amino-4-imidazolecarboxylate + L-Aspartate <=> ADP + Orthophosphate + 1-(5'-Phosphoribosyl)-5-amino-4-(N-succinocarboxamide)-imidazole (R04591, EC 6.3.2.6). Catalysed by phosphoribosylaminoimidazole-succinocarboxamide synthase: CAMM_10950.
Step 9: 1-(5'-Phosphoribosyl)-5-amino-4-(N-succinocarboxamide)-imidazole <=> 1-(5'-Phosphoribosyl)-5-amino-4-imidazolecarboxamide. 1-(5'-Phosphoribosyl)-5-amino-4-(N-succinocarboxamide)-imidazole <=> Fumarate + 1-(5'-Phosphoribosyl)-5-amino-4-imidazolecarboxamide (R04559, EC 4.3.2.2). Catalysed by adenylosuccinate lyase: CAMM_10955.
Step 10: 1-(5'-Phosphoribosyl)-5-amino-4-imidazolecarboxamide <=> 1-(5'-Phosphoribosyl)-5-formamido-4-imidazolecarboxamide. 10-Formyltetrahydrofolate + 1-(5'-Phosphoribosyl)-5-amino-4-imidazolecarboxamide <=> Tetrahydrofolate + 1-(5'-Phosphoribosyl)-5-formamido-4-imidazolecarboxamide (R04560, EC 2.1.2.3). Catalysed by phosphoribosylaminoimidazolecarboxamide formyltransferase / IMP cyclohydrolase: purH (CAMM_09475).
Step 11: 1-(5'-Phosphoribosyl)-5-formamido-4-imidazolecarboxamide <=> IMP. IMP + H2O <=> 1-(5'-Phosphoribosyl)-5-formamido-4-imidazolecarboxamide (R01127, EC 3.5.4.10). Catalysed by phosphoribosylaminoimidazolecarboxamide formyltransferase / IMP cyclohydrolase: purH.

## Glycolysis (Embden-Meyerhof pathway), glucose => pyruvate (module M00001, complete in this genome)
Step 1: alpha-D-Glucose <=> alpha-D-Glucose 6-phosphate. ATP + alpha-D-Glucose <=> ADP + alpha-D-Glucose 6-phosphate (R01786, EC 2.7.1.2). Catalysed by glucokinase: CAMM_04935, CAMM_10385. Alternatively: Polyphosphate + alpha-D-Glucose <=> Polyphosphate + alpha-D-Glucose 6-phosphate (R02189, EC 2.7.1.63). Catalysed by polyphosphate glucokinase: CAMM_06095.
Step 2: alpha-D-Glucose 6-phosphate <=> D-Fructose 6-phosphate. Reaction R13199 (CAMM_09515), as in step 9 of module M00004.
Step 3: D-Fructose 6-phosphate <=> D-Fructose 1,6-bisphosphate. ATP + D-Fructose 6-phosphate <=> ADP + D-Fructose 1,6-bisphosphate (R00756, EC 2.7.1.11). Catalysed by ATP-dependent phosphofructokinase / diphosphate-dependent phosphofructokinase: CAMM_07965.
Step 4: D-Fructose 1,6-bisphosphate <=> Glycerone phosphate + D-Glyceraldehyde 3-phosphate (R01068, EC 4.1.2.13). Catalysed by fructose-bisphosphate aldolase, class II: CAMM_11485.
Step 5: Glycerone phosphate <=> D-Glyceraldehyde 3-phosphate. D-Glyceraldehyde 3-phosphate <=> Glycerone phosphate (R01015, EC 5.3.1.1). Catalysed by triosephosphate isomerase (TIM): CAMM_07045.
Step 6: D-Glyceraldehyde 3-phosphate <=> 3-Phospho-D-glyceroyl phosphate. D-Glyceraldehyde 3-phosphate + Orthophosphate + NAD+ <=> 3-Phospho-D-glyceroyl phosphate + NADH + H+ (R01061, EC 1.2.1.12). Catalysed by glyceraldehyde 3-phosphate dehydrogenase (phosphorylating): CAMM_07055, CAMM_09145.
Step 7: 3-Phospho-D-glyceroyl phosphate <=> 3-Phospho-D-glycerate. ATP + 3-Phospho-D-glycerate <=> ADP + 3-Phospho-D-glyceroyl phosphate (R01512, EC 2.7.2.3). Catalysed by phosphoglycerate kinase: pgk (CAMM_07050).
Step 8: 3-Phospho-D-glycerate <=> 2-Phospho-D-glycerate. 2-Phospho-D-glycerate <=> 3-Phospho-D-glycerate (R01518, EC 5.4.2.11). Catalysed by 2,3-bisphosphoglycerate-dependent phosphoglycerate mutase: gpmA (CAMM_01960).
Step 9: 2-Phospho-D-glycerate <=> Phosphoenolpyruvate. 2-Phospho-D-glycerate <=> Phosphoenolpyruvate + H2O (R00658, EC 4.2.1.11). Catalysed by enolase 1/2/3: eno (CAMM_09045).
Step 10: Phosphoenolpyruvate <=> Pyruvate. ATP + Pyruvate <=> ADP + Phosphoenolpyruvate (R00200, EC 2.7.1.40). Catalysed by pyruvate kinase: CAMM_05320.

## Histidine biosynthesis, PRPP => histidine (module M00026, complete in this genome)
Step 1: 5-Phospho-alpha-D-ribose 1-diphosphate <=> 1-(5-Phospho-D-ribosyl)-ATP. 1-(5-Phospho-D-ribosyl)-ATP + Diphosphate <=> ATP + 5-Phospho-alpha-D-ribose 1-diphosphate (R01071, EC 2.4.2.17). Catalysed by ATP phosphoribosyltransferase: CAMM_06765.
Step 2: 1-(5-Phospho-D-ribosyl)-ATP <=> Phosphoribosyl-AMP. 1-(5-Phospho-D-ribosyl)-ATP + H2O <=> Phosphoribosyl-AMP + Diphosphate (R04035, EC 3.6.1.31). Catalysed by phosphoribosyl-ATP pyrophosphohydrolase: hisE (CAMM_06770).
Step 3: Phosphoribosyl-AMP <=> 5-(5-Phospho-D-ribosylaminoformimino)-1-(5-phosphoribosyl)-imidazole-4-carboxamide. Phosphoribosyl-AMP + H2O <=> 5-(5-Phospho-D-ribosylaminoformimino)-1-(5-phosphoribosyl)-imidazole-4-carboxamide (R04037, EC 3.5.4.19). Catalysed by phosphoribosyl-AMP cyclohydrolase: CAMM_05300.
Step 4: 5-(5-Phospho-D-ribosylaminoformimino)-1-(5-phosphoribosyl)-imidazole-4-carboxamide <=> N-(5'-Phospho-D-1'-ribulosylformimino)-5-amino-1-(5''-phospho-D-ribosyl)-4-imidazolecarboxamide (R04640, EC 5.3.1.16). Catalysed by phosphoribosyl isomerase A: CAMM_05285.
Step 5: N-(5'-Phospho-D-1'-ribulosylformimino)-5-amino-1-(5''-phospho-D-ribosyl)-4-imidazolecarboxamide <=> D-erythro-1-(Imidazol-4-yl)glycerol 3-phosphate. N-(5'-Phospho-D-1'-ribulosylformimino)-5-amino-1-(5''-phospho-D-ribosyl)-4-imidazolecarboxamide + L-Glutamine <=> D-erythro-1-(Imidazol-4-yl)glycerol 3-phosphate + 1-(5'-Phosphoribosyl)-5-amino-4-imidazolecarboxamide + L-Glutamate (R04558, EC 4.3.2.10). Catalysed by imidazole glycerol-phosphate synthase subunit HisF: CAMM_05295; imidazole glycerol-phosphate synthase subunit HisH: CAMM_05280.
Step 6: D-erythro-1-(Imidazol-4-yl)glycerol 3-phosphate <=> 3-(Imidazol-4-yl)-2-oxopropyl phosphate. D-erythro-1-(Imidazol-4-yl)glycerol 3-phosphate <=> 3-(Imidazol-4-yl)-2-oxopropyl phosphate + H2O (R03457, EC 4.2.1.19). Catalysed by imidazoleglycerol-phosphate dehydratase: CAMM_05265.
Step 7: 3-(Imidazol-4-yl)-2-oxopropyl phosphate <=> L-Histidinol phosphate. L-Histidinol phosphate + 2-Oxoglutarate <=> 3-(Imidazol-4-yl)-2-oxopropyl phosphate + L-Glutamate (R03243, EC 2.6.1.9). Catalysed by histidinol-phosphate aminotransferase: CAMM_05260, CAMM_12610.
Step 8: L-Histidinol phosphate <=> L-Histidinol. L-Histidinol phosphate + H2O <=> L-Histidinol + Orthophosphate (R03013, EC 3.1.3.15). Catalysed by histidinol-phosphatase: CAMM_09775.
Step 9: L-Histidinol <=> L-Histidinal. L-Histidinol + NAD+ <=> L-Histidinal + NADH + H+ (R03012, EC 1.1.1.23). Catalysed by histidinol dehydrogenase: CAMM_05255.
Step 10: L-Histidinal <=> L-Histidine. L-Histidinal + H2O + NAD+ <=> L-Histidine + NADH + H+ (R01163, EC 1.1.1.23). Catalysed by histidinol dehydrogenase: CAMM_05255.

## Lysine biosynthesis, succinyl-DAP pathway, aspartate => lysine (module M00016, complete in this genome)
Step 1: L-Aspartate <=> 4-Phospho-L-aspartate. ATP + L-Aspartate <=> ADP + 4-Phospho-L-aspartate (R00480, EC 2.7.2.4). Catalysed by aspartate kinase: CAMM_01390.
Step 2: 4-Phospho-L-aspartate <=> L-Aspartate 4-semialdehyde. L-Aspartate 4-semialdehyde + Orthophosphate + NADP+ <=> 4-Phospho-L-aspartate + NADPH + H+ (R02291, EC 1.2.1.11). Catalysed by aspartate-semialdehyde dehydrogenase: CAMM_01395.
Step 3: L-Aspartate 4-semialdehyde <=> (2S,4S)-4-Hydroxy-2,3,4,5-tetrahydrodipicolinate. L-Aspartate 4-semialdehyde + Pyruvate <=> (2S,4S)-4-Hydroxy-2,3,4,5-tetrahydrodipicolinate + H2O (R10147, EC 4.3.3.7). Catalysed by 4-hydroxy-tetrahydrodipicolinate synthase: CAMM_05785, CAMM_08695, CAMM_10370.
Step 4: (2S,4S)-4-Hydroxy-2,3,4,5-tetrahydrodipicolinate <=> 2,3,4,5-Tetrahydrodipicolinate. 2,3,4,5-Tetrahydrodipicolinate + NAD+ + H2O <=> (2S,4S)-4-Hydroxy-2,3,4,5-tetrahydrodipicolinate + NADH + H+ (R04198, EC 1.17.1.8). Catalysed by 4-hydroxy-tetrahydrodipicolinate reductase: CAMM_05775. Alternatively: 2,3,4,5-Tetrahydrodipicolinate + NADP+ + H2O <=> (2S,4S)-4-Hydroxy-2,3,4,5-tetrahydrodipicolinate + NADPH + H+ (R04199, EC 1.17.1.8). Catalysed by 4-hydroxy-tetrahydrodipicolinate reductase: CAMM_05775.
Step 5: 2,3,4,5-Tetrahydrodipicolinate <=> N-Succinyl-2-L-amino-6-oxoheptanedioate. Succinyl-CoA + 2,3,4,5-Tetrahydrodipicolinate + H2O <=> CoA + N-Succinyl-2-L-amino-6-oxoheptanedioate (R04365, EC 2.3.1.117). Catalysed by 2,3,4,5-tetrahydropyridine-2,6-dicarboxylate N-succinyltransferase: CAMM_08540.
Step 6: N-Succinyl-2-L-amino-6-oxoheptanedioate <=> N-Succinyl-LL-2,6-diaminoheptanedioate. N-Succinyl-LL-2,6-diaminoheptanedioate + 2-Oxoglutarate <=> N-Succinyl-2-L-amino-6-oxoheptanedioate + L-Glutamate (R04475, EC 2.6.1.17). Catalysed by acetylornithine/N-succinyldiaminopimelate aminotransferase: argD (CAMM_07330); N-succinyldiaminopimelate aminotransferase: CAMM_09690.
Step 7: N-Succinyl-LL-2,6-diaminoheptanedioate <=> LL-2,6-Diaminoheptanedioate. N-Succinyl-LL-2,6-diaminoheptanedioate + H2O <=> Succinate + LL-2,6-Diaminoheptanedioate (R02734, EC 3.5.1.18). Catalysed by succinyl-diaminopimelate desuccinylase: CAMM_08530.
Step 8: LL-2,6-Diaminoheptanedioate <=> meso-2,6-Diaminoheptanedioate (R02735, EC 5.1.1.7). Catalysed by diaminopimelate epimerase: CAMM_05910.
Step 9: meso-2,6-Diaminoheptanedioate <=> L-Lysine. meso-2,6-Diaminoheptanedioate <=> L-Lysine + CO2 (R00451, EC 4.1.1.20). Catalysed by diaminopimelate decarboxylase: CAMM_08265.
